AGORA2 Enterococcus faecalis TX0630: Vitamin B2 metabolism
Organism: Enterococcus faecalis TX0630
8 reactions and 12 genes.

1. diaminohydroxyphosphoribosylaminopyrimidine deaminase (DHPPDA), EC 3.5.4.26
   2,5-Diamino-6-hydroxy-4-(5-phosphoribosylamino)-pyrimidine + Water + proton -> 5-Amino-6-(5-phosphoribosylamino)uracil + Ammonium  (cytosol)
   Genes: WP_002380594.1
   MetaNetX MNXR82287

2. Ferroxidase (FERO), EC 1.16.3.1
   4 Fe2+ + 4 proton + O2 -> 4 Fe3+ + 2 Water  (cytosol)
   Genes: HMPREF9511_RS10445
   MetaNetX MNXR2250

3. GTP diphosphokinase (GTPDPK), EC 2.7.6.5
   ATP + GTP -> AMP + Guanosine 3-diphosphate 5-triphosphate + proton  (cytosol)
   Genes: HMPREF9511_RS18880 or (HMPREF9511_RS06615 or WP_002380422.1 or WP_002356484.1)
   MetaNetX MNXR69192

4. 5-Nucleotidase (dTMP) (NTD5_a), EC 3.1.3.35, 3.1.3.5, 3.1.3.89
   Water + NMN -> hydrogenphosphate + N-Ribosylnicotinamide  (cytosol)
   Genes: WP_002386325.1
   MetaNetX MNXR15016

5. pyrimidine phosphatase (PMDPHT), EC 3.1.3.-
   5-Amino-6-(5-phosphoribitylamino)uracil + Water -> 4-(1-D-Ribitylamino)-5-aminouracil + hydrogenphosphate  (cytosol)
   Genes: 749508.3.2261.peg
   MetaNetX MNXR4352

6. Riboflavin Kinase (RBFK), EC 2.7.1.26
   ATP + Riboflavin -> ADP + FMN + proton  (cytosol)
   Genes: 749508.3.1375_17_19.peg
   KEGG R00549; MetaNetX MNXR103429

7. FMN Adenylyltransferase (FMNAT), EC 2.7.7.2
   ATP + FMN + proton -> Flavin adenine dinucleotide oxidized + Diphosphate  (cytosol)
   Genes: 749508.3.1375_17_19.peg
   Rhea 17240; KEGG R00161; MetaNetX MNXR95501

8. FMN reductase (FMNRx), EC 1.5.1.29
   FMN + proton + Nicotinamide adenine dinucleotide - reduced -> Reduced FMN + Nicotinamide adenine dinucleotide  (cytosol)
   Genes: WP_002360528.1 or WP_002375087.1 or WP_002357432.1
   MetaNetX MNXR69003

Genes: WP_002380594.1, HMPREF9511_RS10445, 749508.3.1375_17_19.peg, WP_002360528.1, WP_002375087.1, WP_002357432.1, HMPREF9511_RS18880, HMPREF9511_RS06615, WP_002380422.1, WP_002356484.1, WP_002386325.1, 749508.3.2261.peg